bin_145 (David-Lee86/min-com-choc): superpathway of pyrimidine deoxyribonucleotides de novo biosynthesis (E. coli)
Organism: an organism or community that the file does not name
13 reactions and 17 genes.

- UDP + a reduced thioredoxin → dUDP + an oxidized thioredoxin + H2O in the cytosol. UDPREDUCT-RXN, encoded by (bin_145_contig11_70772_73051_-) or (bin_145_contig11_69556_70686_-).
- ATP + dUDP → ADP + dUTP in the cytosol. ATP:nucleoside-diphosphate phosphatransferase, encoded by bin_145_contig14_140087_140518_-.
- dUTP + H2O → H+ + dUMP + diphosphate in the cytosol. nucleoside-triphosphate diphosphatase, encoded by (bin_145_contig18_45293_45904_+) or (bin_145_contig15_29020_29427_+) or (bin_145_contig25_59541_59936_-) or (bin_145_contig1_63095_63895_-) or (bin_145_contig5_13431_14147_-) or (bin_145_contig25_109115_109939_+).
- a 5,10-methylenetetrahydrofolate + dUMP → dTMP + a 7,8-dihydrofolate in the cytosol. 5,10-Methylenetetrahydrofolate:dUMP C-methyltransferase, encoded by (bin_145_contig22_103448_104080_+) or (bin_145_contig1_93921_94715_-).
- ATP + dTMP → ADP + dTDP in the cytosol. ATP:dTMP phosphotransferase, encoded by bin_145_contig18_36320_36952_-.
- ATP + dTDP → ADP + dTTP in the cytosol. ATP:nucleoside-diphosphate phosphatransferase, encoded by bin_145_contig14_140087_140518_-.
- CDP + a reduced thioredoxin → dCDP + an oxidized thioredoxin + H2O in the cytosol. CDPREDUCT-RXN, encoded by (bin_145_contig11_70772_73051_-) or (bin_145_contig11_69556_70686_-).
- ATP + dCDP → ADP + dCTP in the cytosol. ATP:nucleoside-diphosphate phosphatransferase, encoded by bin_145_contig14_140087_140518_-.
- H+ + H2O + dCTP → ammonium + dUTP in the cytosol. dCTP aminohydrolase, encoded by (bin_145_contig13_32548_32823_-) or (bin_145_contig13_32243_32551_-).
- CDP + a reduced NrdH glutaredoxin-like protein → dCDP + an oxidized NrdH glutaredoxin-like protein + H2O in the cytosol. RIBONUCLEOSIDE-DIP-REDUCTII-RXN, encoded by (bin_145_contig11_70772_73051_-) or (bin_145_contig11_69556_70686_-).
- UDP + a reduced NrdH glutaredoxin-like protein → dUDP + an oxidized NrdH glutaredoxin-like protein + H2O in the cytosol. RXN0-722, encoded by (bin_145_contig11_70772_73051_-) or (bin_145_contig11_69556_70686_-).
- formate + CTP + H+ → dCTP + CO2 + H2O in the cytosol. RXN0-723, encoded by (bin_145_contig16_16273_16650_-) or (bin_145_contig16_17165_18427_-) or (bin_145_contig16_16938_17159_-).
- formate + UTP + H+ → dUTP + CO2 + H2O in the cytosol. RXN0-724, encoded by (bin_145_contig16_16273_16650_-) or (bin_145_contig16_17165_18427_-) or (bin_145_contig16_16938_17159_-).